# Cardiolipin Biosynthesis CL(a-13:0/a-17:0/a-13:0/i-17:0)[rac] (SMP0366164)

Organism: Homo sapiens
Category: Metabolite Pathway / Metabolic

## Description
Cardiolipin (CL) is an important component of the inner mitochondrial membrane where it constitutes about 20% of the total lipid composition. It is essential for the optimal function of numerous enzymes that are involved in mitochondrial energy metabolism (Wikipedia). Cardiolipin biosynthesis occurs mainly in the mitochondria, but there also exists an alternative synthesis route for CDP-diacylglycerol that takes place in the endoplasmic reticulum. This second route may supplement this pathway. All membrane-localized enzymes are coloured dark green in the image. First, dihydroxyacetone phosphate (or glycerone phosphate) from glycolysis is used by the cytosolic enzyme glycerol-3-phosphate dehydrogenase [NAD(+)] to synthesize sn-glycerol 3-phosphate. Second, the mitochondrial outer membrane enzyme glycerol-3-phosphate acyltransferase esterifies an acyl-group to the sn-1 position of sn-glycerol 3-phosphate to form 1-acyl-sn-glycerol 3-phosphate (lysophosphatidic acid or LPA). Third, the enzyme 1-acyl-sn-glycerol-3-phosphate acyltransferase converts LPA into phosphatidic acid (PA or 1,2-diacyl-sn-glycerol 3-phosphate) by esterifying an acyl-group to the sn-2 position of the glycerol backbone. PA is then transferred to the inner mitochondrial membrane to continue cardiolipin synthesis. Fourth, magnesium-dependent phosphatidate cytidylyltransferase catalyzes the conversion of PA into CDP-diacylglycerol. Fifth, CDP-diacylglycerol--glycerol-3-phosphate 3-phosphatidyltransferase synthesizes phosphatidylglycerophosphate (PGP). Sixth, phosphatidylglycerophosphatase and protein-tyrosine phosphatase dephosphorylates PGP to form phosphatidylglycerol (PG). Last, cardiolipin synthase catalyzes the synthesis of cardiolipin by transferring a phosphatidyl group from a second CDP-diacylglycerol to PG. It requires a divalent metal cation cofactor.

## Proteins
Glycerol-3-phosphate dehydrogenase [NAD(+)], cytoplasmic (GPD1, P21695); 1-Acyl-sn-glycerol-3-phosphate acyltransferase epsilon (AGPAT5, Q9NUQ2); Phosphatidate cytidylyltransferase 2 (CDS2, O95674); CDP-diacylglycerol--glycerol-3-phosphate 3-phosphatidyltransferase, mitochondrial (PGS1, Q32NB8); Phosphatidylglycerophosphatase and protein-tyrosine phosphatase 1 (PTPMT1, Q8WUK0); Cardiolipin synthase (CRLS1, Q9UJA2); Glycerol-3-phosphate acyltransferase

## Genes in the diagram
GPAM

## Metabolites
Anteisoheptadecanoyl-CoA; Anteisotridecanoyl-CoA; CDP-DG(a-13:0/a-17:0); CDP-DG(a-13:0/i-17:0); Coenzyme A; Cytidine monophosphate; Cytidine triphosphate; Dihydroxyacetone phosphate; Glycerol 3-phosphate; Hydrogen Ion; LysoPA(a-13:0/0:0); NAD; NADH; PA(a-13:0/a-17:0); PG(16:0/16:0); PGP(a-13:0/a-17:0); Phosphate; Pyrophosphate; Water

## Reactions among these elements
1. Dihydroxyacetone phosphate + NADH => Glycerol 3-phosphate + NAD; catalysed by Glycerol-3-phosphate dehydrogenase [NAD(+)], cytoplasmic (GPD1)
2. Anteisotridecanoyl-CoA + Glycerol 3-phosphate => Coenzyme A + LysoPA(a-13:0/0:0); catalysed by Glycerol-3-phosphate acyltransferase (GPAM)
3. LysoPA(a-13:0/0:0) + Anteisoheptadecanoyl-CoA => PA(a-13:0/a-17:0) + Coenzyme A; catalysed by 1-Acyl-sn-glycerol-3-phosphate acyltransferase epsilon (AGPAT5)
4. Cytidine triphosphate + PA(a-13:0/a-17:0) => Pyrophosphate + CDP-DG(a-13:0/a-17:0); catalysed by Phosphatidate cytidylyltransferase 2 (CDS2)
5. CDP-DG(a-13:0/a-17:0) + Glycerol 3-phosphate => PGP(a-13:0/a-17:0) + Cytidine monophosphate; catalysed by CDP-diacylglycerol--glycerol-3-phosphate 3-phosphatidyltransferase, mitochondrial (PGS1)

## References
PMID 16678169, PMID 21173190, PMID 22409430, PMID 16460752, PMID 24549054, PMID 7772607, PMID 14702039, PMID 17974005